# Nitrogen cycle - Variovorax paradoxus S110
KEGG pathway vap01310
Organism: Variovorax paradoxus S110 (Prokaryotes > Bacteria > Betaproteobacteria > Variovorax)
Projected from a reference pathway through KEGG orthologs, so not all of it need apply to this organism.
Class: Pathway map

[Assimilatory nitrate reduction, nitrate => ammonia (module M00531, complete in this genome)]
1) Nitrate => Nitrite. Nitrite + Acceptor + H2O <=> Nitrate + Reduced acceptor (R00798, EC 1.7.99.-). Catalysed by assimilatory nitrate reductase catalytic subunit: Vapar_3530.
2) Nitrite => Ammonia. Ammonia + 3 NAD+ + 2 H2O <=> Nitrite + 3 NADH + 3 H+ (R00787, EC 1.7.1.4). Catalysed by nitrite reductase [NAD(P)H] small subunit: Vapar_2848, Vapar_3529; nitrite reductase [NAD(P)H] large subunit: Vapar_2849, Vapar_3528. Alternatively: Ammonia + 3 NADP+ + 2 H2O <=> Nitrite + 3 NADPH + 3 H+ (R00789, EC 1.7.1.4). Catalysed by nitrite reductase [NAD(P)H] small subunit: Vapar_2848, Vapar_3529; nitrite reductase [NAD(P)H] large subunit: Vapar_2849, Vapar_3528.

[Modules complete in this genome]
- Assimilatory nitrate reduction, nitrate => ammonia (M00531)
